AGORA2 Staphylococcus aureus subsp aureus CIG290: Fatty acid oxidation
Organism: Staphylococcus aureus subsp aureus CIG290
9 reactions and 9 genes.

1. acetyl-CoA C-acyltransferase (butanoyl-CoA) (r), EC 2.3.1.16
   Acetyl-CoA + Butanoyl-CoA ⇌ 3-Oxohexanoyl-CoA + CoA  (cytosol)
   Genes: (DH59_RS08310 or DH59_RS09120 or DH59_RS08520 or DH59_RS10160) or (DH59_RS10160 or DH59_RS09120)

2. acetyl-CoA C-acyltransferase (hexanoyl-CoA) (r), EC 2.3.1.16
   Acetyl-CoA + Hexanoyl-CoA (n-C6:0CoA) ⇌ 3-Oxooctanoyl-CoA + CoA  (cytosol)
   Genes: DH59_RS08520 or DH59_RS10160 or DH59_RS08310 or DH59_RS09120

3. acetyl-CoA C-acyltransferase (octanoyl-CoA) (r), EC 2.3.1.16
   Acetyl-CoA + Octanoyl-CoA (n-C8:0CoA) ⇌ 3-Oxodecanoyl-CoA + CoA  (cytosol)
   Genes: DH59_RS08310 or DH59_RS09120 or DH59_RS08520 or DH59_RS10160

4. acetyl-CoA C-acyltransferase (decanoyl-CoA) (r), EC 2.3.1.16
   Acetyl-CoA + Decanoyl-CoA (n-C10:0CoA) ⇌ 3-Oxododecanoyl-CoA + CoA  (cytosol)
   Genes: DH59_RS10160 or DH59_RS08520 or DH59_RS09120 or DH59_RS08310

5. acetyl-CoA C-acyltransferase (dodecanoyl-CoA) (r), EC 2.3.1.16
   Acetyl-CoA + Dodecanoyl-CoA (n-C12:0CoA) ⇌ 3-Oxotetradecanoyl-CoA + CoA  (cytosol)
   Genes: DH59_RS08310 or DH59_RS09120 or DH59_RS08520 or DH59_RS10160

6. acetyl-CoA C-acyltransferase (tetradecanoyl-CoA) (r), EC 2.3.1.16
   Acetyl-CoA + Tetradecanoyl-CoA (n-C14:0CoA) ⇌ 3-oxopalmitoyl-CoA(4-) + CoA  (cytosol)
   Genes: DH59_RS08520 or DH59_RS10160 or DH59_RS08310 or DH59_RS09120

7. Acetyl Coenzyme A Carboxylase, EC 6.4.1.2
   Acetyl-CoA + ATP + Bicarbonate → ADP + H+ + Malonyl-CoA + phosphate  (cytosol)
   Genes: DH59_RS15055 or DH59_RS15060

8. Malonyl Coenzyme A-Acp Transacylase, EC 2.3.1.85
   acyl carrier protein + Malonyl-CoA ⇌ CoA + Malonyl-[acyl-carrier protein]  (cytosol)
   Genes: DH59_RS12810

9. Acetyl Coenzyme A Acp Transacylase, EC 2.3.1.38
   acyl carrier protein + Acetyl-CoA ⇌ Acetyl-ACP + CoA  (cytosol)
   Genes: DH59_RS11635 and DH59_RS11630